Organism: Homo sapiens
Category: Metabolic

Summary:
A triglyceride (TG, triacylglycerol, TAG, or triacylglyceride) is an ester derived from glycerol and three fatty acids. Triglycerides are the main constituents of body fat in humans and other animals, as well as vegetable fat. They are also present in the blood to enable the bidirectional transference of adipose fat and blood glucose from the liver, and are a major component of human skin oils. (Wikipedia) De novo biosynthesis of triglycerides is also known as the phosphatidic acid pathway, and it is mainly associated with the liver and adipose tissue. All membrane-localized enzymes are coloured dark green in the image. First, dihydroxyacetone phosphate (or glycerone phosphate) from glycolysis is used by the cytosolic enzyme glycerol-3-phosphate dehydrogenase [NAD(+)] to synthesize sn-glycerol 3-phosphate. Second, the mitochondrial outer membrane enzyme glycerol-3-phosphate acyltransferase esterifies an acyl-group to the sn-1 position of sn-glycerol 3-phosphate to form 1-acyl-sn-glycerol 3-phosphate (lysophosphatidic acid or LPA). The next three steps are localized to the endoplasmic reticulum membrane. The enzyme 1-acyl-sn-glycerol-3-phosphate acyltransferase converts LPA into phosphatidic acid (1,2-diacyl-sn-glycerol 3-phosphate) by esterifying an acyl-group to the sn-2 position of the glycerol backbone. Next, magnesium-dependent phosphatidate phosphatase catalyzes the conversion of phosphatidic acid into diacylglycerol. Last, the enzyme diacylglycerol O-acyltransferase synthesizes triacylglycerol from diacylglycerol and a fatty acyl-CoA.

Reactions:
1. NADH + Dihydroxyacetone phosphate + Hydrogen Ion => NAD + Glycerol 3-phosphate; catalysed by Glycerol-3-phosphate dehydrogenase [NAD(+)], cytoplasmic (GPD1)
2. Nervonoyl-CoA + Glycerol 3-phosphate => Coenzyme A + LPA(24:1(15Z)/0:0); catalysed by Glycerol-3-phosphate acyltransferase 1, mitochondrial (GPAM)
3. LPA(24:1(15Z)/0:0) + Erucoyl-CoA => Coenzyme A + PA(24:1(15Z)/22:1(13Z)); catalysed by 1-acyl-sn-glycerol-3-phosphate acyltransferase alpha (AGPAT1)
4. Water + PA(24:1(15Z)/22:1(13Z)) => DG(24:1(15Z)/22:1(13Z)/0:0) + Phosphate; catalysed by Phosphatidate phosphatase LPIN1 (LPIN1)
5. Osbondoyl-CoA + DG(24:1(15Z)/22:1(13Z)/0:0) => Coenzyme A + TG(24:1(15Z)/22:1(13Z)/22:5(4Z,7Z,10Z,13Z,16Z)); catalysed by Diacylglycerol O-acyltransferase 1 (DGAT1)

Linked pathways:
Glycolysis via Dihydroxyacetone phosphate

Proteins:
Glycerol-3-phosphate acyltransferase 1, mitochondrial (GPAM, Q9HCL2); Glycerol-3-phosphate dehydrogenase [NAD(+)], cytoplasmic (GPD1, P21695); 1-acyl-sn-glycerol-3-phosphate acyltransferase alpha (AGPAT1, Q99943); Diacylglycerol O-acyltransferase 1 (DGAT1, O75907); Phosphatidate phosphatase LPIN1 (LPIN1, Q14693)

Metabolites:
Coenzyme A; DG(24:1(15Z)/22:1(13Z)/0:0); Dihydroxyacetone phosphate; Erucoyl-CoA; Glycerol 3-phosphate; Hydrogen Ion; LPA(24:1(15Z)/0:0); NAD; NADH; Nervonoyl-CoA; Osbondoyl-CoA; PA(24:1(15Z)/22:1(13Z)); Phosphate; TG(24:1(15Z)/22:1(13Z)/22:5(4Z,7Z,10Z,13Z,16Z)); Water

References:
PMID 18238778, PMID 21873652, PMID 16214399, PMID 8944226, PMID 24549054, PMID 7772607, PMID 14702039, PMID 17974005

Pathway: De Novo Triacylglycerol Biosynthesis TG(24:1(15Z)/22:1(13Z)/22:5(4Z,7Z,10Z,13Z,16Z)) (SMP0023952, PW024827)